One subsystem of Edwardsiella_ictaluri_Metacyc (JunGeng/Microbiota-D3), a genome-scale metabolic model of Edwardsiella ictaluri: 11 reactions and 15 genes.

1. 2,3-bisphosphoglycerate-dependent phosphoglycerate mutase, EC 5.4.2.11
   2-phospho-D-glycerate <=> 3-phospho-D-glycerate  (system)
   Genes: gpmA [WP_015872110.1]

2. 2,3-bisphosphoglycerate-independent phosphoglycerate mutase;2,3-bisphosphoglycerate-dependent phosphoglycerate mutase;cofactor-independent phosphoglycerate mutase, EC 5.4.2.12
   2-phospho-D-glycerate <=> 3-phospho-D-glycerate  (system)
   Genes: gpmM [WP_015872976.1]

3. phosphoglycerate kinase;3-phosphoglycerate kinase, EC 2.7.2.3
   ATP + 3-phospho-D-glycerate <=> ADP + 3-phospho-D-glyceroyl-phosphate  (system)
   Genes: pgk [WP_015872578.1]

4. glyceraldehyde-3-phosphate dehydrogenase;NAD-dependent glyceraldehyde-3-phosphate dehydrogenase;NAD+-dependent glyceraldehyde-3-phosphate dehydrogenase;glyceraldehyde 3-phosphate dehydrogenase, EC 1.2.1.12
   D-glyceraldehyde 3-phosphate + NAD+ + phosphate <=> 3-phospho-D-glyceroyl-phosphate + NADH + H+  (system)
   Genes: gapA [WP_015870981.1]

5. glucokinase;alpha-D-glucopyranose 6-kinase;ATP:D-glucose 6-phosphotransferase;hexokinase, EC 2.7.1.1, 2.7.1.2
   ATP + D-Glucose => ADP + D-glucose-6-phosphate + H+  (system)
   Genes: glk [WP_015870633.1] or mlc [WP_015871378.1] or nagC [WP_015872165.1]

6. phosphohexose isomerase;phosphoglucose isomerase;glucose-6-phosphate isomerase;Glucose-6-phosphate isomerase;glucose 6-phosphate isomerase, EC 5.3.1.9
   D-glucose-6-phosphate <=> beta-D-fructofuranose 6-phosphate  (system)
   Genes: pgi [WP_015869663.1]

7. 6-phosphofructokinase;6-phosphofructose kinase, EC 2.7.1.11
   ATP + beta-D-fructofuranose 6-phosphate => ADP + beta-D-fructose 1,6-bisphosphate + H+  (system)
   Genes: pfkB [WP_015871199.1] or pfkA [WP_015872965.1]

8. fructose-bisphosphate aldolase;fructose-1,6-bisphosphate aldolase;D-fructose-1,6-bisphosphate D-glyceraldehyde-3-phosphate-lyase (glycerone-phosphate-forming);fructose bisphosphate aldolase;D-fructose 1,6-bisphosphate aldolase, EC 4.1.2.13
   beta-D-fructose 1,6-bisphosphate <=> glycerone phosphate + D-glyceraldehyde 3-phosphate  (system)
   Genes: fbaA [WP_015872577.1]

9. triose phosphate isomerase;D-glyceraldehyde-3-phosphate aldose-ketose-isomerase;triosephosphate isomerase;triose-phosphate isomerase, EC 5.3.1.1
   D-glyceraldehyde 3-phosphate <=> glycerone phosphate  (system)
   Genes: tpiA [WP_015872944.1]

10. enolase;phosphoglycerate enolase;phosphopyruvate hydratase, EC 4.2.1.11
   2-phospho-D-glycerate <=> phosphoenolpyruvate + H2O  (system)
   Genes: eno [WP_015872265.1]

11. pyruvate kinase, EC 2.7.1.40
   ADP + phosphoenolpyruvate + H+ => ATP + pyruvate  (system)
   Genes: pyk [WP_015870946.1] or pykF [WP_015871168.1]

Subsystem: glycolysis III (from glucose)